Arginine and proline metabolism in Sulfurimonas autotrophica (strain ATCC BAA-671 / DSM 16294 / JCM 11897 / OK10)
Subsystem of Path2Models BMID000000141804, a genome-scale metabolic model of Sulfurimonas autotrophica (strain ATCC BAA-671 / DSM 16294 / JCM 11897 / OK10). It holds 40 reactions and 51 genes.
The model assigns no subsystems; reactions are grouped by the KEGG pathway of their KEGG reaction, so a group may be only a fragment of its pathway. Arrows are two-way because the pipeline did not curate directions.

reaction | equation | compartment | EC | gene rule | PMID
MNXR782_i: 2-(Nomega-L-arginino)succinate arginine-lyase (fumarate-forming) | L-argininium(1+) + fumarate(2-) ⇌ (N(omega)-L-arginino)succinate(1-) | intracellular | 4.3.2.1 | Saut_0912 or MetaCyc_GH0V_942_MONOMER | -
MNXR783_i: L-Citrulline:L-aspartate ligase (AMP-forming) | H(+) + diphosphate(3-) + AMP + (N(omega)-L-arginino)succinate(1-) ⇌ L-citrulline zwitterion + ATP + L-aspartate(1-) | intracellular | 6.3.4.5 | Saut_0878 or MetaCyc_GH0V_908_MONOMER | -
MNXR3940_i: Carbamoyl-phosphate:L-ornithine carbamoyltransferase | H(+) + L-citrulline zwitterion + phosphate ⇌ L-ornithinium(1+) + carbamoyl phosphate(2-) | intracellular | 2.1.3.3 | Saut_0354 or MetaCyc_GH0V_365_MONOMER | -
MNXR33559_i: N2-Acetyl-L-ornithine:L-glutamate N-acetyltransferase | L-ornithinium(1+) + N-acetyl-L-glutamate(2-) ⇌ N(2)-acetyl-L-ornithine zwitterion + L-glutamate | intracellular | 2.3.1.35 | Saut_0577 or MetaCyc_GH0V_591_MONOMER | -
MNXR437_i: N2-Acetyl-L-ornithine amidohydrolase | H2O + N(2)-acetyl-L-ornithine zwitterion ⇌ L-ornithinium(1+) + acetate | intracellular | 3.5.1.14, 3.5.1.16 | Saut_0577 or MetaCyc_GH0V_330_MONOMER | -
MNXR30610_i: N2-Acetyl-L-ornithine:2-oxoglutarate aminotransferase | 2-oxoglutarate + N(2)-acetyl-L-ornithine zwitterion ⇌ 2-acetamido-5-oxopentanoate + L-glutamate | intracellular | 2.6.1.11 | MetaCyc_GH0V_1405_MONOMER | -
MNXR571_i: N-acetyl-L-glutamate-5-semialdehyde:NADP+ 5-oxidoreductase (phosphrylating) | H(+) + N-acetyl-L-gamma-glutamyl phosphate(3-) + NADPH ⇌ 2-acetamido-5-oxopentanoate + NADP(+) + phosphate | intracellular | 1.2.1.38 | Saut_0622 or MetaCyc_GH0V_636_MONOMER | -
MNXR33333_i: L-Glutamate:NADP+ oxidoreductase (deaminating) | H2O + NADP(+) + L-glutamate ⇌ H(+) + NH4(+) + 2-oxoglutarate + NADPH | intracellular | 1.4.1.13, 1.4.1.2, 1.4.1.3, 1.4.1.4 | Saut_1531 or Saut_1049 or Saut_1050 or Saut_1095 or MetaCyc_GH0V_1082_MONOMER or MetaCyc_GH0V_1083_MONOMER or MetaCyc_GH0V_1567_MONOMER or MetaCyc_GH0V_1878_MONOMER | -
MNXR59766_i: L-erythro-4-hydroxyglutamate:2-oxoglutarate aminotransferase | 2-oxoglutarate + 4-hydroxy-L-glutamate(1-) ⇌ L-glutamate + D-4-hydroxy-2-oxoglutarate | intracellular | 2.6.1.1, 2.6.1.23 | Saut_1095 | -
MNXR56317_i: D-4-Hydroxy-2-oxoglutarate glyoxylate-lyase | pyruvate + glyoxylate ⇌ D-4-hydroxy-2-oxoglutarate | intracellular | 4.1.1.3, 4.1.2.14, 4.1.3.16 | Saut_1374 or Saut_1376 | -
MNXR59767_i: D-Aspartate:2-oxoglutarate aminotransferase | 4-hydroxy-L-glutamate(1-) + oxaloacetate ⇌ D-4-hydroxy-2-oxoglutarate + D-aspartate(1-) | intracellular | 2.6.1.21 | Saut_1095 | -
MNXR32767_i: L-Glutamate:ammonia ligase (ADP-forming) | H(+) + L-glutamine zwitterion + ADP + phosphate ⇌ NH4(+) + ATP + L-glutamate | intracellular | 6.3.1.2 | Saut_1878 or Saut_0377 or MetaCyc_GH0V_1926_MONOMER | -
MNXR32746_i: L-Glutamine amidohydrolase | H2O + L-glutamine zwitterion ⇌ NH4(+) + L-glutamate | intracellular | 1.4.1.13, 1.4.7.1, 3.5.1.2, 3.5.1.38, 4.3.3.6, 6.3.5.4, 6.3.5.5 | Saut_0377 or Saut_1878 or MetaCyc_GH0V_1131_MONOMER or MetaCyc_GH0V_1516_MONOMER or MetaCyc_GH0V_2121_MONOMER or MetaCyc_GH0V_118_MONOMER or MetaCyc_GH0V_388_MONOMER or MetaCyc_GH0V_1082_MONOMER or MetaCyc_GH0V_1083_MONOMER or MetaCyc_GH0V_1878_MONOMER or MetaCyc_GH0V_2014_MONOMER | -
MNXR30582_i: acetyl-CoA:L-glutamate N-acetyltransferase | H(+) + CoA + N-acetyl-L-glutamate(2-) ⇌ acetyl-CoA(4-) + L-glutamate | intracellular | 2.1.4.1, 2.3.1.1 | Saut_0577 or Saut_1144 or MetaCyc_GH0V_591_MONOMER or MetaCyc_GH0V_1179_MONOMER | -
MNXR32778_i: ATP:L-glutamate 5-phosphotransferase | ATP + L-glutamate ⇌ L-gamma-glutamyl phosphate(2-) + ADP | intracellular | 2.7.2.11 | Saut_0766 or MetaCyc_GH0V_789_MONOMER | -
MNXR2454_i: L-glutamate-5-semialdehyde:NADP+ 5-oxidoreductase (phosphorylating) | H(+) + L-gamma-glutamyl phosphate(2-) + NADPH ⇌ L-glutamic 5-semialdehyde zwitterion + NADP(+) + phosphate | intracellular | 1.2.1.41 | Saut_0817 or MetaCyc_GH0V_846_MONOMER | -
MNXR2453_i: R03314 | H(+) + H2O + (S)-1-pyrroline-5-carboxylate ⇌ L-glutamic 5-semialdehyde zwitterion | intracellular | - | - | -
MNXR55820_i: L-Proline:NADP+ 5-oxidoreductase | 2 H(+) + (S)-1-pyrroline-5-carboxylate + NADPH ⇌ L-proline + NADP(+) | intracellular | 1.5.1.2 | Saut_0816 or MetaCyc_GH0V_845_MONOMER | -
MNXR3012_i: trans-4-Hydroxy-L-proline:NADP+ 5-oxidoreductase | H(+) + H(+) + NADPH + 1-pyrroline-3-hydroxy-5-carboxylate ⇌ NADP(+) + trans-4-hydroxy-L-proline zwitterion | intracellular | 1.5.1.12, 1.5.1.2 | Saut_0816 | -
MNXR3011_i: trans-4-Hydroxy-L-proline:NAD+ 5-oxidoreductase | H(+) + H(+) + NADH(2-) + 1-pyrroline-3-hydroxy-5-carboxylate ⇌ NAD(+) + trans-4-hydroxy-L-proline zwitterion | intracellular | 1.5.1.12, 1.5.1.2 | Saut_0816 | -
MNXR59472_i: trans-4-Hydroxy-L-proline:(acceptor) oxidoreductase | H(+) + FADH2 + 1-pyrroline-3-hydroxy-5-carboxylate ⇌ trans-4-hydroxy-L-proline zwitterion + FAD | intracellular | 1.5.-.-, 1.5.1.12, 1.5.99.8 | Saut_0816 | -
MNXR4062_i: L-Proline:NAD+ 5-oxidoreductase | H(+) + H(+) + NADH(2-) + (S)-1-pyrroline-5-carboxylate ⇌ L-proline + NAD(+) | intracellular | 1.5.1.2, 1.5.99.8 | Saut_0816 | -
MNXR32818_i: L-glutamate:NAD+ oxidoreductase (deaminating) | H2O + NAD(+) + L-glutamate ⇌ H(+) + NADH(2-) + NH4(+) + 2-oxoglutarate | intracellular | 1.4.1.2, 1.4.1.3, 1.4.1.4 | Saut_1531 or Saut_1049 or Saut_1050 or Saut_1095 | -
MNXR32423_i: N2-succinyl-L-ornithine:2-oxoglutarate 5-aminotransferase | N(2)-succinyl-L-ornithinate(1-) + 2-oxoglutarate ⇌ N-succinyl-L-glutamic 5-semialdehyde(2-) + L-glutamate | intracellular | 2.6.1.81 | MetaCyc_GH0V_1405_MONOMER | -
MNXR32394_i: N-succinyl-L-glutamate amidohydrolase | succinate(2-) + L-glutamate ⇌ N-(3-carboxylatopropanoyl)-L-glutamate(3-) + H2O | intracellular | 3.5.1.96 | - | -
MNXR4831_i: N-succinyl-L-glutamate 5-semialdehyde:NAD+ oxidoreductase | 2 H(+) + NADH(2-) + N-(3-carboxylatopropanoyl)-L-glutamate(3-) ⇌ N-succinyl-L-glutamic 5-semialdehyde(2-) + H2O + NAD(+) | intracellular | 1.2.1.71 | MetaCyc_GH0V_1953_MONOMER | -
MNXR3689_i: N4-Acetylaminobutanal:NAD+ oxidoreductase | 2 H(+) + NADH(2-) + 4-acetamidobutanoate ⇌ 4-acetamidobutanal + H2O + NAD(+) | intracellular | 1.2.1.3 | MetaCyc_GH0V_1953_MONOMER | -
MNXR6619_i: N-Carbamoylputrescine amidohydrolase | 2 H(+) + N-carbamoylputrescinium(1+) + H2O ⇌ putrescine + CO(2) + NH4(+) | intracellular | 3.5.1.53 | Saut_0381 or MetaCyc_GH0V_392_MONOMER | -
MNXR778_i: L-arginine carboxy-lyase (agmatine-forming) | H(+) + L-argininium(1+) ⇌ CO(2) + agmatinium(2+) | intracellular | 4.1.1.19 | Saut_1097 or MetaCyc_GH0V_1130_MONOMER | -
MNXR6639_i: Agmatine iminohydrolase | H2O + agmatinium(2+) ⇌ N-carbamoylputrescinium(1+) + NH4(+) | intracellular | 3.5.3.12 | MetaCyc_GH0V_355_MONOMER | -
MNXR4763_i: N2-succinyl-L-arginine iminohydrolase (decarboxylating) | 2 H(+) + N(2)-(3-carboxylatopropionyl)-L-arginine(1-) + 2 H2O ⇌ N(2)-succinyl-L-ornithinate(1-) + CO(2) + 2 NH4(+) | intracellular | 2.6.1.69, 3.5.3.23 | - | -
MNXR61034_i: carboxyspermidine carboxy-lyase (spermidine-forming) | H(+) + carboxyspermidine ⇌ spermidine(3+) + CO(2) | intracellular | 4.1.1.-, 4.1.1.96 | Saut_1044 | -
MNXR61035_i: carboxynorspermidine carboxy-lyase (norspermidine-forming) | H(+) + carboxynorspermidine ⇌ CO(2) + bis(3-azaniumylpropyl)azanium | intracellular | 4.1.1.-, 4.1.1.96 | Saut_1044 or MetaCyc_GH0V_1077_MONOMER | -
MNXR484_i: S-adenosyl-L-methionine carboxy-lyase [(5-deoxy-5-adenosyl)(3-aminopropyl)methylsulfonium-forming] | H(+) + S-adenosyl-L-methionine ⇌ CO(2) + S-adenosylmethioninaminium | intracellular | 4.1.1.50 | - | -
MNXR4892_i: S-adenosylmethioninamine:putrescine 3-aminopropyltransferase | H(+) + spermidine(3+) + 5'-S-methyl-5'-thioadenosine ⇌ putrescine + S-adenosylmethioninaminium | intracellular | 2.5.1.16 | Saut_2126 or MetaCyc_GH0V_2178_MONOMER | -
MNXR4895_i: S-adenosylmethioninamine:spermidine 3-aminopropyltransferase | H(+) + 5'-S-methyl-5'-thioadenosine + spermine(4+) ⇌ spermidine(3+) + S-adenosylmethioninaminium | intracellular | 2.5.1.16, 2.5.1.22 | Saut_2126 | -
MNXR6370_i: Carbon-dioxide:ammonia ligase (ADP-forming,carbamate-phosphorylating) | 3 H(+) + carbamoyl phosphate(2-) + 2 ADP + phosphate ⇌ CO(2) + NH4(+) + H2O + 2 ATP | intracellular | 6.3.4.16 | MetaCyc_GH0V_1516_MONOMER | -
MNXR1064_i: ATP:carbamate phosphotransferase | 2 H(+) + carbamoyl phosphate(2-) + ADP ⇌ CO(2) + NH4(+) + ATP | intracellular | 2.7.2.2 | - | -
MNXR56693_i: L-proline:(acceptor) oxidoreductase | H(+) + AH2 + (S)-1-pyrroline-5-carboxylate ⇌ L-proline + an oxidized electron acceptor | intracellular | 1.5.99.8 | Saut_0816 | -
MNXR382_i: ATP:N-acetyl-L-glutamate 5-phosphotransferase | ATP + N-acetyl-L-glutamate(2-) ⇌ N-acetyl-L-gamma-glutamyl phosphate(3-) + ADP | intracellular | 2.7.2.8 | Saut_0901 or MetaCyc_GH0V_931_MONOMER | -